Reactions with no subsystem in an organism or community that the file does not name (part 12 of 106)
Subsystem of modelKMX_PH20 (edkerk/pcSecYeastSpecies), a genome-scale metabolic model of an organism or community that the file does not name. It holds 17129 reactions and 738 genes.

2232. r_KLMA_10231_peptide_translation
   1211 ATP + 2422 H2O + 1211 GTP + 42 Val-tRNA(Val) + 41 Ile-tRNA(Ile) + 62 Leu-tRNA(Leu) + 13 Trp-tRNA(Trp) + 17 Met-tRNA(Met) + 3 Cys-tRNA(Cys) + 16 His-tRNA(His) + 22 Tyr-tRNA(Tyr) + 40 Ala-tRNA(Ala) + 28 Asn-tRNA(Asn) + 17 Gln-tRNA(Gln) + 49 Gly-tRNA(Gly) + 32 Lys-tRNA(Lys) + 21 Phe-tRNA(Phe) + 32 Pro-tRNA(Pro) + 52 Ser-tRNA(Ser) + 30 Thr-tRNA(Thr) + 31 Asp-tRNA(Asp) + 21 s_0428 + 36 s_0748 => 2422 H+ + 1211 ADP + 2422 phosphate + 1211 GDP + 42 tRNA(Val), cytoplasmic + 41 tRNA(Ile), cytoplasmic + 62 tRNA(Leu), cytoplasmic + 13 tRNA(Trp), cytoplasmic + 17 tRNA(Met), cytoplasmic + 3 tRNA(Cys), cytoplasmic + 16 tRNA(His), cytoplasmic + 22 tRNA(Tyr), cytoplasmic + 40 tRNA(Ala), cytoplasmic + 28 tRNA(Asn), cytoplasmic + 17 tRNA(Gln), cytoplasmic + 49 tRNA(Gly), cytoplasmic + 32 tRNA(Lys), cytoplasmic + 21 tRNA(Phe), cytoplasmic + 32 tRNA(Pro), cytoplasmic + 52 tRNA(Ser), cytoplasmic + 30 tRNA(Thr), cytoplasmic + 31 tRNA(Asp), cytoplasmic + KLMA 10231 peptide + 21 s_1583 + 36 s_1591  (cytoplasm)

2233. KLMA_10231 signal peptide recognition
   KLMA 10231 peptide => KLMA 10231 translocate 1  (cytoplasm)

2234. KLMA_10231 signal peptide recognition
   KLMA 10231 translocate 1 => KLMA 10231 translocate 2  (cytoplasm)

2235. Biding of KLMA_10231-SRPC-SRC to the translocator SEC61C SRCPC and SRC dissociation
   2 H2O + 2 GTP + KLMA 10231 translocate 2 => H+ + 2 phosphate + 2 GDP + KLMA 10231 translocate 3  (cytoplasm)

2236. Biding of KLMA_10231-SRPC-SRC to the translocator SEC61C alternative SRCPC and SRC dissociation
   2 H2O + 2 GTP + KLMA 10231 translocate 2 => H+ + 2 phosphate + 2 GDP + KLMA 10231 translocate 3  (cytoplasm)

2237. r_KLMA_10234_peptide_translation
   865 ATP + 1730 H2O + 865 GTP + 28 Val-tRNA(Val) + 19 Ile-tRNA(Ile) + 41 Leu-tRNA(Leu) + 16 Trp-tRNA(Trp) + 9 Met-tRNA(Met) + 7 Cys-tRNA(Cys) + 11 His-tRNA(His) + 26 Tyr-tRNA(Tyr) + 19 Ala-tRNA(Ala) + 30 Asn-tRNA(Asn) + 25 Gln-tRNA(Gln) + 35 Gly-tRNA(Gly) + 21 Lys-tRNA(Lys) + 16 Phe-tRNA(Phe) + 15 Pro-tRNA(Pro) + 24 Ser-tRNA(Ser) + 19 Thr-tRNA(Thr) + 39 Asp-tRNA(Asp) + 11 s_0428 + 21 s_0748 => 1730 H+ + 865 ADP + 1730 phosphate + 865 GDP + 28 tRNA(Val), cytoplasmic + 19 tRNA(Ile), cytoplasmic + 41 tRNA(Leu), cytoplasmic + 16 tRNA(Trp), cytoplasmic + 9 tRNA(Met), cytoplasmic + 7 tRNA(Cys), cytoplasmic + 11 tRNA(His), cytoplasmic + 26 tRNA(Tyr), cytoplasmic + 19 tRNA(Ala), cytoplasmic + 30 tRNA(Asn), cytoplasmic + 25 tRNA(Gln), cytoplasmic + 35 tRNA(Gly), cytoplasmic + 21 tRNA(Lys), cytoplasmic + 16 tRNA(Phe), cytoplasmic + 15 tRNA(Pro), cytoplasmic + 24 tRNA(Ser), cytoplasmic + 19 tRNA(Thr), cytoplasmic + 39 tRNA(Asp), cytoplasmic + KLMA 10234 peptide + 11 s_1583 + 21 s_1591  (cytoplasm)

2238. KLMA_10234 signal peptide recognition
   KLMA 10234 peptide => KLMA 10234 translocate 1  (cytoplasm)

2239. KLMA_10234 signal peptide recognition
   KLMA 10234 translocate 1 => KLMA 10234 translocate 2  (cytoplasm)

2240. Biding of KLMA_10234-SRPC-SRC to the translocator SEC61C SRCPC and SRC dissociation
   2 H2O + 2 GTP + KLMA 10234 translocate 2 => H+ + 2 phosphate + 2 GDP + KLMA 10234 translocate 3  (cytoplasm)

2241. Biding of KLMA_10234-SRPC-SRC to the translocator SEC61C alternative SRCPC and SRC dissociation
   2 H2O + 2 GTP + KLMA 10234 translocate 2 => H+ + 2 phosphate + 2 GDP + KLMA 10234 translocate 3  (cytoplasm)

2242. r_KLMA_10243_peptide_translation
   555 ATP + 1110 H2O + 555 GTP + 18 Val-tRNA(Val) + 14 Ile-tRNA(Ile) + 36 Leu-tRNA(Leu) + 2 Trp-tRNA(Trp) + 10 Met-tRNA(Met) + 8 Cys-tRNA(Cys) + 4 His-tRNA(His) + 11 Tyr-tRNA(Tyr) + 11 Ala-tRNA(Ala) + 9 Asn-tRNA(Asn) + 12 Gln-tRNA(Gln) + 16 Gly-tRNA(Gly) + 27 Lys-tRNA(Lys) + 11 Phe-tRNA(Phe) + 11 Pro-tRNA(Pro) + 13 Ser-tRNA(Ser) + 14 Thr-tRNA(Thr) + 17 Asp-tRNA(Asp) + 10 s_0428 + 23 s_0748 => 1110 H+ + 555 ADP + 1110 phosphate + 555 GDP + 18 tRNA(Val), cytoplasmic + 14 tRNA(Ile), cytoplasmic + 36 tRNA(Leu), cytoplasmic + 2 tRNA(Trp), cytoplasmic + 10 tRNA(Met), cytoplasmic + 8 tRNA(Cys), cytoplasmic + 4 tRNA(His), cytoplasmic + 11 tRNA(Tyr), cytoplasmic + 11 tRNA(Ala), cytoplasmic + 9 tRNA(Asn), cytoplasmic + 12 tRNA(Gln), cytoplasmic + 16 tRNA(Gly), cytoplasmic + 27 tRNA(Lys), cytoplasmic + 11 tRNA(Phe), cytoplasmic + 11 tRNA(Pro), cytoplasmic + 13 tRNA(Ser), cytoplasmic + 14 tRNA(Thr), cytoplasmic + 17 tRNA(Asp), cytoplasmic + KLMA 10243 peptide + 10 s_1583 + 23 s_1591  (cytoplasm)

2243. KLMA_10243 folding into c
   KLMA 10243 peptide => KLMA 10243 folding  (cytoplasm)

2244. r_1029_fwd_complex_formation
   KLMA 10243 folding => r 1029 fwd complex  (cytoplasm)

2245. r_1029_rvs_complex_formation
   KLMA 10243 folding => r 1029 rvs complex  (cytoplasm)

2246. r_1036_complex_formation
   KLMA 10243 folding => r 1036 complex  (cytoplasm)

2247. KLMA_10243 Misfolding
   KLMA 10243 folding => KLMA 10243 misfolding  (cytoplasm)

2248. KLMA_10243 Misfolding
   KLMA 10243 misfolding => KLMA 10243 subunit  (cytoplasm)

2249. r_KLMA_10243_subunit_degradation
   358 ATP + 358 H2O + KLMA 10243 subunit => 358 H+ + 358 ADP + 358 phosphate + 16 L-glycine + 13 L-serine + 23 L-glutamate + 12 L-glutamine + 17 L-aspartate + 11 L-alanine + 9 L-asparagine + 10 L-arginine + 14 L-threonine + 8 L-cysteine + 2 L-tryptophan + 10 L-methionine + 36 L-leucine + 18 L-valine + 14 L-isoleucine + 27 L-lysine + 11 L-proline + 4 L-histidine + 11 L-phenylalanine + 11 L-tyrosine  (cytoplasm)

2250. r_KLMA_10244_peptide_translation
   957 ATP + 1914 H2O + 957 GTP + 33 Val-tRNA(Val) + 26 Ile-tRNA(Ile) + 46 Leu-tRNA(Leu) + 17 Trp-tRNA(Trp) + 15 Met-tRNA(Met) + 3 Cys-tRNA(Cys) + 23 His-tRNA(His) + 23 Tyr-tRNA(Tyr) + 39 Ala-tRNA(Ala) + 24 Asn-tRNA(Asn) + 17 Gln-tRNA(Gln) + 32 Gly-tRNA(Gly) + 29 Lys-tRNA(Lys) + 22 Phe-tRNA(Phe) + 16 Pro-tRNA(Pro) + 28 Ser-tRNA(Ser) + 16 Thr-tRNA(Thr) + 27 Asp-tRNA(Asp) + 25 s_0428 + 17 s_0748 => 1914 H+ + 957 ADP + 1914 phosphate + 957 GDP + 33 tRNA(Val), cytoplasmic + 26 tRNA(Ile), cytoplasmic + 46 tRNA(Leu), cytoplasmic + 17 tRNA(Trp), cytoplasmic + 15 tRNA(Met), cytoplasmic + 3 tRNA(Cys), cytoplasmic + 23 tRNA(His), cytoplasmic + 23 tRNA(Tyr), cytoplasmic + 39 tRNA(Ala), cytoplasmic + 24 tRNA(Asn), cytoplasmic + 17 tRNA(Gln), cytoplasmic + 32 tRNA(Gly), cytoplasmic + 29 tRNA(Lys), cytoplasmic + 22 tRNA(Phe), cytoplasmic + 16 tRNA(Pro), cytoplasmic + 28 tRNA(Ser), cytoplasmic + 16 tRNA(Thr), cytoplasmic + 27 tRNA(Asp), cytoplasmic + KLMA 10244 peptide + 25 s_1583 + 17 s_1591  (cytoplasm)

2251. KLMA_10244_Post_translation_PSTA_sec_RAC_complex
   KLMA 10244 peptide => KLMA 10244 translocate 1  (cytoplasm)

2252. KLMA_10244_Post_translation_PSTA_sec_Ssa1_Ydj1_Snl1_complex
   ATP + H2O + KLMA 10244 translocate 1 => H+ + ADP + phosphate + KLMA 10244 translocate 2  (cytoplasm)

2253. KLMA_10244_Post_translation_PSTA_sec_SEC61SEC63C_complex
   KLMA 10244 translocate 2 => KLMA 10244 translocate 3  (cytoplasm)

2254. r_KLMA_10253_peptide_translation
   2353 ATP + 4706 H2O + 2353 GTP + 101 Val-tRNA(Val) + 72 Ile-tRNA(Ile) + 108 Leu-tRNA(Leu) + 8 Trp-tRNA(Trp) + 24 Met-tRNA(Met) + 11 Cys-tRNA(Cys) + 29 His-tRNA(His) + 33 Tyr-tRNA(Tyr) + 104 Ala-tRNA(Ala) + 40 Asn-tRNA(Asn) + 40 Gln-tRNA(Gln) + 93 Gly-tRNA(Gly) + 73 Lys-tRNA(Lys) + 44 Phe-tRNA(Phe) + 58 Pro-tRNA(Pro) + 67 Ser-tRNA(Ser) + 60 Thr-tRNA(Thr) + 81 Asp-tRNA(Asp) + 59 s_0428 + 71 s_0748 => 4706 H+ + 2353 ADP + 4706 phosphate + 2353 GDP + 101 tRNA(Val), cytoplasmic + 72 tRNA(Ile), cytoplasmic + 108 tRNA(Leu), cytoplasmic + 8 tRNA(Trp), cytoplasmic + 24 tRNA(Met), cytoplasmic + 11 tRNA(Cys), cytoplasmic + 29 tRNA(His), cytoplasmic + 33 tRNA(Tyr), cytoplasmic + 104 tRNA(Ala), cytoplasmic + 40 tRNA(Asn), cytoplasmic + 40 tRNA(Gln), cytoplasmic + 93 tRNA(Gly), cytoplasmic + 73 tRNA(Lys), cytoplasmic + 44 tRNA(Phe), cytoplasmic + 58 tRNA(Pro), cytoplasmic + 67 tRNA(Ser), cytoplasmic + 60 tRNA(Thr), cytoplasmic + 81 tRNA(Asp), cytoplasmic + KLMA 10253 peptide + 59 s_1583 + 71 s_1591  (cytoplasm)

2255. KLMA_10253 folding into c
   KLMA 10253 peptide => KLMA 10253 folding  (cytoplasm)

2256. r_0039_complex_formation
   KLMA 10253 folding => r 0039 complex  (cytoplasm)

2257. KLMA_10253 Misfolding
   KLMA 10253 folding => KLMA 10253 misfolding  (cytoplasm)

2258. KLMA_10253 Misfolding
   KLMA 10253 misfolding => KLMA 10253 subunit  (cytoplasm)

2259. r_KLMA_10253_subunit_degradation
   1527 ATP + 1527 H2O + KLMA 10253 subunit => 1527 H+ + 1527 ADP + 1527 phosphate + 93 L-glycine + 67 L-serine + 71 L-glutamate + 40 L-glutamine + 81 L-aspartate + 104 L-alanine + 40 L-asparagine + 59 L-arginine + 60 L-threonine + 11 L-cysteine + 8 L-tryptophan + 24 L-methionine + 108 L-leucine + 101 L-valine + 72 L-isoleucine + 73 L-lysine + 58 L-proline + 29 L-histidine + 44 L-phenylalanine + 33 L-tyrosine  (cytoplasm)

2260. r_KLMA_10257_peptide_translation
   1055 ATP + 2110 H2O + 1055 GTP + 29 Val-tRNA(Val) + 51 Ile-tRNA(Ile) + 62 Leu-tRNA(Leu) + 7 Trp-tRNA(Trp) + 15 Met-tRNA(Met) + 12 Cys-tRNA(Cys) + 13 His-tRNA(His) + 12 Tyr-tRNA(Tyr) + 22 Ala-tRNA(Ala) + 25 Asn-tRNA(Asn) + 16 Gln-tRNA(Gln) + 22 Gly-tRNA(Gly) + 26 Lys-tRNA(Lys) + 26 Phe-tRNA(Phe) + 12 Pro-tRNA(Pro) + 57 Ser-tRNA(Ser) + 37 Thr-tRNA(Thr) + 25 Asp-tRNA(Asp) + 21 s_0428 + 37 s_0748 => 2110 H+ + 1055 ADP + 2110 phosphate + 1055 GDP + 29 tRNA(Val), cytoplasmic + 51 tRNA(Ile), cytoplasmic + 62 tRNA(Leu), cytoplasmic + 7 tRNA(Trp), cytoplasmic + 15 tRNA(Met), cytoplasmic + 12 tRNA(Cys), cytoplasmic + 13 tRNA(His), cytoplasmic + 12 tRNA(Tyr), cytoplasmic + 22 tRNA(Ala), cytoplasmic + 25 tRNA(Asn), cytoplasmic + 16 tRNA(Gln), cytoplasmic + 22 tRNA(Gly), cytoplasmic + 26 tRNA(Lys), cytoplasmic + 26 tRNA(Phe), cytoplasmic + 12 tRNA(Pro), cytoplasmic + 57 tRNA(Ser), cytoplasmic + 37 tRNA(Thr), cytoplasmic + 25 tRNA(Asp), cytoplasmic + KLMA 10257 peptide + 21 s_1583 + 37 s_1591  (cytoplasm)

2261. KLMA_10257 signal peptide recognition
   KLMA 10257 peptide => KLMA 10257 translocate 1  (cytoplasm)

2262. KLMA_10257 signal peptide recognition
   KLMA 10257 translocate 1 => KLMA 10257 translocate 2  (cytoplasm)

2263. Biding of KLMA_10257-SRPC-SRC to the translocator SEC61C SRCPC and SRC dissociation
   2 H2O + 2 GTP + KLMA 10257 translocate 2 => H+ + 2 phosphate + 2 GDP + KLMA 10257 translocate 3  (cytoplasm)

2264. Biding of KLMA_10257-SRPC-SRC to the translocator SEC61C alternative SRCPC and SRC dissociation
   2 H2O + 2 GTP + KLMA 10257 translocate 2 => H+ + 2 phosphate + 2 GDP + KLMA 10257 translocate 3  (cytoplasm)

2265. r_KLMA_10260_peptide_translation
   1307 ATP + 2614 H2O + 1307 GTP + 28 Val-tRNA(Val) + 36 Ile-tRNA(Ile) + 56 Leu-tRNA(Leu) + 12 Trp-tRNA(Trp) + 15 Met-tRNA(Met) + 9 Cys-tRNA(Cys) + 4 His-tRNA(His) + 19 Tyr-tRNA(Tyr) + 43 Ala-tRNA(Ala) + 52 Asn-tRNA(Asn) + 21 Gln-tRNA(Gln) + 50 Gly-tRNA(Gly) + 31 Lys-tRNA(Lys) + 35 Phe-tRNA(Phe) + 28 Pro-tRNA(Pro) + 77 Ser-tRNA(Ser) + 46 Thr-tRNA(Thr) + 48 Asp-tRNA(Asp) + 21 s_0428 + 22 s_0748 => 2614 H+ + 1307 ADP + 2614 phosphate + 1307 GDP + 28 tRNA(Val), cytoplasmic + 36 tRNA(Ile), cytoplasmic + 56 tRNA(Leu), cytoplasmic + 12 tRNA(Trp), cytoplasmic + 15 tRNA(Met), cytoplasmic + 9 tRNA(Cys), cytoplasmic + 4 tRNA(His), cytoplasmic + 19 tRNA(Tyr), cytoplasmic + 43 tRNA(Ala), cytoplasmic + 52 tRNA(Asn), cytoplasmic + 21 tRNA(Gln), cytoplasmic + 50 tRNA(Gly), cytoplasmic + 31 tRNA(Lys), cytoplasmic + 35 tRNA(Phe), cytoplasmic + 28 tRNA(Pro), cytoplasmic + 77 tRNA(Ser), cytoplasmic + 46 tRNA(Thr), cytoplasmic + 48 tRNA(Asp), cytoplasmic + KLMA 10260 peptide + 21 s_1583 + 22 s_1591  (cytoplasm)

2266. KLMA_10260 signal peptide recognition
   KLMA 10260 peptide => KLMA 10260 translocate 1  (cytoplasm)

2267. KLMA_10260 signal peptide recognition
   KLMA 10260 translocate 1 => KLMA 10260 translocate 2  (cytoplasm)

2268. Biding of KLMA_10260-SRPC-SRC to the translocator SEC61C SRCPC and SRC dissociation
   2 H2O + 2 GTP + KLMA 10260 translocate 2 => H+ + 2 phosphate + 2 GDP + KLMA 10260 translocate 3  (cytoplasm)

2269. Biding of KLMA_10260-SRPC-SRC to the translocator SEC61C alternative SRCPC and SRC dissociation
   2 H2O + 2 GTP + KLMA 10260 translocate 2 => H+ + 2 phosphate + 2 GDP + KLMA 10260 translocate 3  (cytoplasm)

2270. r_KLMA_10279_peptide_translation
   1039 ATP + 2078 H2O + 1039 GTP + 40 Val-tRNA(Val) + 33 Ile-tRNA(Ile) + 50 Leu-tRNA(Leu) + 4 Trp-tRNA(Trp) + 8 Met-tRNA(Met) + Cys-tRNA(Cys) + 10 His-tRNA(His) + 19 Tyr-tRNA(Tyr) + 40 Ala-tRNA(Ala) + 26 Asn-tRNA(Asn) + 16 Gln-tRNA(Gln) + 34 Gly-tRNA(Gly) + 43 Lys-tRNA(Lys) + 25 Phe-tRNA(Phe) + 24 Pro-tRNA(Pro) + 34 Ser-tRNA(Ser) + 38 Thr-tRNA(Thr) + 22 Asp-tRNA(Asp) + 20 s_0428 + 32 s_0748 => 2078 H+ + 1039 ADP + 2078 phosphate + 1039 GDP + 40 tRNA(Val), cytoplasmic + 33 tRNA(Ile), cytoplasmic + 50 tRNA(Leu), cytoplasmic + 4 tRNA(Trp), cytoplasmic + 8 tRNA(Met), cytoplasmic + tRNA(Cys), cytoplasmic + 10 tRNA(His), cytoplasmic + 19 tRNA(Tyr), cytoplasmic + 40 tRNA(Ala), cytoplasmic + 26 tRNA(Asn), cytoplasmic + 16 tRNA(Gln), cytoplasmic + 34 tRNA(Gly), cytoplasmic + 43 tRNA(Lys), cytoplasmic + 25 tRNA(Phe), cytoplasmic + 24 tRNA(Pro), cytoplasmic + 34 tRNA(Ser), cytoplasmic + 38 tRNA(Thr), cytoplasmic + 22 tRNA(Asp), cytoplasmic + KLMA 10279 peptide + 20 s_1583 + 32 s_1591  (cytoplasm)

2271. r_KLMA_10289_peptide_translation
   1013 ATP + 2026 H2O + 1013 GTP + 36 Val-tRNA(Val) + 50 Ile-tRNA(Ile) + 75 Leu-tRNA(Leu) + 16 Trp-tRNA(Trp) + 8 Met-tRNA(Met) + 6 Cys-tRNA(Cys) + 18 His-tRNA(His) + 23 Tyr-tRNA(Tyr) + 19 Ala-tRNA(Ala) + 28 Asn-tRNA(Asn) + 13 Gln-tRNA(Gln) + 18 Gly-tRNA(Gly) + 19 Lys-tRNA(Lys) + 34 Phe-tRNA(Phe) + 25 Pro-tRNA(Pro) + 39 Ser-tRNA(Ser) + 31 Thr-tRNA(Thr) + 14 Asp-tRNA(Asp) + 12 s_0428 + 22 s_0748 => 2026 H+ + 1013 ADP + 2026 phosphate + 1013 GDP + 36 tRNA(Val), cytoplasmic + 50 tRNA(Ile), cytoplasmic + 75 tRNA(Leu), cytoplasmic + 16 tRNA(Trp), cytoplasmic + 8 tRNA(Met), cytoplasmic + 6 tRNA(Cys), cytoplasmic + 18 tRNA(His), cytoplasmic + 23 tRNA(Tyr), cytoplasmic + 19 tRNA(Ala), cytoplasmic + 28 tRNA(Asn), cytoplasmic + 13 tRNA(Gln), cytoplasmic + 18 tRNA(Gly), cytoplasmic + 19 tRNA(Lys), cytoplasmic + 34 tRNA(Phe), cytoplasmic + 25 tRNA(Pro), cytoplasmic + 39 tRNA(Ser), cytoplasmic + 31 tRNA(Thr), cytoplasmic + 14 tRNA(Asp), cytoplasmic + KLMA 10289 peptide + 12 s_1583 + 22 s_1591  (cytoplasm)

2272. KLMA_10289 signal peptide recognition
   KLMA 10289 peptide => KLMA 10289 translocate 1  (cytoplasm)

2273. KLMA_10289 signal peptide recognition
   KLMA 10289 translocate 1 => KLMA 10289 translocate 2  (cytoplasm)

2274. Biding of KLMA_10289-SRPC-SRC to the translocator SEC61C SRCPC and SRC dissociation
   2 H2O + 2 GTP + KLMA 10289 translocate 2 => H+ + 2 phosphate + 2 GDP + KLMA 10289 translocate 3  (cytoplasm)

2275. Biding of KLMA_10289-SRPC-SRC to the translocator SEC61C alternative SRCPC and SRC dissociation
   2 H2O + 2 GTP + KLMA 10289 translocate 2 => H+ + 2 phosphate + 2 GDP + KLMA 10289 translocate 3  (cytoplasm)

2276. r_KLMA_10294_peptide_translation
   433 ATP + 866 H2O + 433 GTP + 15 Val-tRNA(Val) + 19 Ile-tRNA(Ile) + 17 Leu-tRNA(Leu) + 3 Trp-tRNA(Trp) + 5 Met-tRNA(Met) + 2 Cys-tRNA(Cys) + 4 His-tRNA(His) + 9 Tyr-tRNA(Tyr) + 13 Ala-tRNA(Ala) + 7 Asn-tRNA(Asn) + 11 Gln-tRNA(Gln) + 12 Gly-tRNA(Gly) + 18 Lys-tRNA(Lys) + 8 Phe-tRNA(Phe) + 9 Pro-tRNA(Pro) + 7 Ser-tRNA(Ser) + 12 Thr-tRNA(Thr) + 17 Asp-tRNA(Asp) + 10 s_0428 + 18 s_0748 => 866 H+ + 433 ADP + 866 phosphate + 433 GDP + 15 tRNA(Val), cytoplasmic + 19 tRNA(Ile), cytoplasmic + 17 tRNA(Leu), cytoplasmic + 3 tRNA(Trp), cytoplasmic + 5 tRNA(Met), cytoplasmic + 2 tRNA(Cys), cytoplasmic + 4 tRNA(His), cytoplasmic + 9 tRNA(Tyr), cytoplasmic + 13 tRNA(Ala), cytoplasmic + 7 tRNA(Asn), cytoplasmic + 11 tRNA(Gln), cytoplasmic + 12 tRNA(Gly), cytoplasmic + 18 tRNA(Lys), cytoplasmic + 8 tRNA(Phe), cytoplasmic + 9 tRNA(Pro), cytoplasmic + 7 tRNA(Ser), cytoplasmic + 12 tRNA(Thr), cytoplasmic + 17 tRNA(Asp), cytoplasmic + KLMA 10294 peptide + 10 s_1583 + 18 s_1591  (cytoplasm)

2277. KLMA_10294 folding into c
   KLMA 10294 peptide => KLMA 10294 folding  (cytoplasm)

2278. r_0450_2_complex_formation
   KLMA 10294 folding => r 0450 2 complex  (cytoplasm)

2279. r_0472_1_complex_formation
   KLMA 10294 folding => r 0472 1 complex  (cytoplasm)

2280. r_0475_2_complex_formation
   KLMA 10294 folding => r 0475 2 complex  (cytoplasm)

2281. r_0493_1_complex_formation
   KLMA 10294 folding => r 0493 1 complex  (cytoplasm)

2282. KLMA_10294 Misfolding
   KLMA 10294 folding => KLMA 10294 misfolding  (cytoplasm)

2283. KLMA_10294 Misfolding
   KLMA 10294 misfolding => KLMA 10294 subunit  (cytoplasm)

2284. r_KLMA_10294_subunit_degradation
   279 ATP + 279 H2O + KLMA 10294 subunit => 279 H+ + 279 ADP + 279 phosphate + 12 L-glycine + 7 L-serine + 18 L-glutamate + 11 L-glutamine + 17 L-aspartate + 13 L-alanine + 7 L-asparagine + 10 L-arginine + 12 L-threonine + 2 L-cysteine + 3 L-tryptophan + 5 L-methionine + 17 L-leucine + 15 L-valine + 19 L-isoleucine + 18 L-lysine + 9 L-proline + 4 L-histidine + 8 L-phenylalanine + 9 L-tyrosine  (cytoplasm)

2285. r_KLMA_10295_peptide_translation
   951 ATP + 1902 H2O + 951 GTP + 43 Val-tRNA(Val) + 44 Ile-tRNA(Ile) + 54 Leu-tRNA(Leu) + 11 Trp-tRNA(Trp) + 13 Met-tRNA(Met) + 12 Cys-tRNA(Cys) + 4 His-tRNA(His) + 26 Tyr-tRNA(Tyr) + 30 Ala-tRNA(Ala) + 13 Asn-tRNA(Asn) + 11 Gln-tRNA(Gln) + 44 Gly-tRNA(Gly) + 29 Lys-tRNA(Lys) + 21 Phe-tRNA(Phe) + 14 Pro-tRNA(Pro) + 43 Ser-tRNA(Ser) + 20 Thr-tRNA(Thr) + 14 Asp-tRNA(Asp) + 12 s_0428 + 17 s_0748 => 1902 H+ + 951 ADP + 1902 phosphate + 951 GDP + 43 tRNA(Val), cytoplasmic + 44 tRNA(Ile), cytoplasmic + 54 tRNA(Leu), cytoplasmic + 11 tRNA(Trp), cytoplasmic + 13 tRNA(Met), cytoplasmic + 12 tRNA(Cys), cytoplasmic + 4 tRNA(His), cytoplasmic + 26 tRNA(Tyr), cytoplasmic + 30 tRNA(Ala), cytoplasmic + 13 tRNA(Asn), cytoplasmic + 11 tRNA(Gln), cytoplasmic + 44 tRNA(Gly), cytoplasmic + 29 tRNA(Lys), cytoplasmic + 21 tRNA(Phe), cytoplasmic + 14 tRNA(Pro), cytoplasmic + 43 tRNA(Ser), cytoplasmic + 20 tRNA(Thr), cytoplasmic + 14 tRNA(Asp), cytoplasmic + KLMA 10295 peptide + 12 s_1583 + 17 s_1591  (cytoplasm)

2286. KLMA_10295 signal peptide recognition
   KLMA 10295 peptide => KLMA 10295 translocate 1  (cytoplasm)

2287. KLMA_10295 signal peptide recognition
   KLMA 10295 translocate 1 => KLMA 10295 translocate 2  (cytoplasm)

2288. Biding of KLMA_10295-SRPC-SRC to the translocator SEC61C SRCPC and SRC dissociation
   2 H2O + 2 GTP + KLMA 10295 translocate 2 => H+ + 2 phosphate + 2 GDP + KLMA 10295 translocate 3  (cytoplasm)

2289. Biding of KLMA_10295-SRPC-SRC to the translocator SEC61C alternative SRCPC and SRC dissociation
   2 H2O + 2 GTP + KLMA 10295 translocate 2 => H+ + 2 phosphate + 2 GDP + KLMA 10295 translocate 3  (cytoplasm)

2290. r_KLMA_10297_peptide_translation
   679 ATP + 1358 H2O + 679 GTP + 24 Val-tRNA(Val) + 19 Ile-tRNA(Ile) + 36 Leu-tRNA(Leu) + 4 Trp-tRNA(Trp) + 7 Met-tRNA(Met) + 5 Cys-tRNA(Cys) + 9 His-tRNA(His) + 12 Tyr-tRNA(Tyr) + 20 Ala-tRNA(Ala) + 16 Asn-tRNA(Asn) + 8 Gln-tRNA(Gln) + 23 Gly-tRNA(Gly) + 19 Lys-tRNA(Lys) + 19 Phe-tRNA(Phe) + 17 Pro-tRNA(Pro) + 25 Ser-tRNA(Ser) + 22 Thr-tRNA(Thr) + 30 Asp-tRNA(Asp) + 6 s_0428 + 18 s_0748 => 1358 H+ + 679 ADP + 1358 phosphate + 679 GDP + 24 tRNA(Val), cytoplasmic + 19 tRNA(Ile), cytoplasmic + 36 tRNA(Leu), cytoplasmic + 4 tRNA(Trp), cytoplasmic + 7 tRNA(Met), cytoplasmic + 5 tRNA(Cys), cytoplasmic + 9 tRNA(His), cytoplasmic + 12 tRNA(Tyr), cytoplasmic + 20 tRNA(Ala), cytoplasmic + 16 tRNA(Asn), cytoplasmic + 8 tRNA(Gln), cytoplasmic + 23 tRNA(Gly), cytoplasmic + 19 tRNA(Lys), cytoplasmic + 19 tRNA(Phe), cytoplasmic + 17 tRNA(Pro), cytoplasmic + 25 tRNA(Ser), cytoplasmic + 22 tRNA(Thr), cytoplasmic + 30 tRNA(Asp), cytoplasmic + KLMA 10297 peptide + 6 s_1583 + 18 s_1591  (cytoplasm)

2291. KLMA_10297 folding into c
   KLMA 10297 peptide => KLMA 10297 folding  (cytoplasm)

2292. r_0545_complex_formation
   KLMA 10297 folding => r 0545 complex  (cytoplasm)

2293. r_0959_complex_formation
   KLMA 10297 folding => r 0959 complex  (cytoplasm)

2294. r_0969_complex_formation
   KLMA 10297 folding => r 0969 complex  (cytoplasm)

2295. KLMA_10297 Misfolding
   KLMA 10297 folding => KLMA 10297 misfolding  (cytoplasm)

2296. KLMA_10297 Misfolding
   KLMA 10297 misfolding => KLMA 10297 subunit  (cytoplasm)

2297. r_KLMA_10297_subunit_degradation
   439 ATP + 439 H2O + KLMA 10297 subunit => 439 H+ + 439 ADP + 439 phosphate + 23 L-glycine + 25 L-serine + 18 L-glutamate + 8 L-glutamine + 30 L-aspartate + 20 L-alanine + 16 L-asparagine + 6 L-arginine + 22 L-threonine + 5 L-cysteine + 4 L-tryptophan + 7 L-methionine + 36 L-leucine + 24 L-valine + 19 L-isoleucine + 19 L-lysine + 17 L-proline + 9 L-histidine + 19 L-phenylalanine + 12 L-tyrosine  (cytoplasm)

2298. r_KLMA_10298_peptide_translation
   1031 ATP + 2062 H2O + 1031 GTP + 27 Val-tRNA(Val) + 44 Ile-tRNA(Ile) + 62 Leu-tRNA(Leu) + 9 Trp-tRNA(Trp) + 14 Met-tRNA(Met) + 7 Cys-tRNA(Cys) + 7 His-tRNA(His) + 22 Tyr-tRNA(Tyr) + 24 Ala-tRNA(Ala) + 30 Asn-tRNA(Asn) + 21 Gln-tRNA(Gln) + 28 Gly-tRNA(Gly) + 41 Lys-tRNA(Lys) + 22 Phe-tRNA(Phe) + 24 Pro-tRNA(Pro) + 30 Ser-tRNA(Ser) + 29 Thr-tRNA(Thr) + 23 Asp-tRNA(Asp) + 21 s_0428 + 30 s_0748 => 2062 H+ + 1031 ADP + 2062 phosphate + 1031 GDP + 27 tRNA(Val), cytoplasmic + 44 tRNA(Ile), cytoplasmic + 62 tRNA(Leu), cytoplasmic + 9 tRNA(Trp), cytoplasmic + 14 tRNA(Met), cytoplasmic + 7 tRNA(Cys), cytoplasmic + 7 tRNA(His), cytoplasmic + 22 tRNA(Tyr), cytoplasmic + 24 tRNA(Ala), cytoplasmic + 30 tRNA(Asn), cytoplasmic + 21 tRNA(Gln), cytoplasmic + 28 tRNA(Gly), cytoplasmic + 41 tRNA(Lys), cytoplasmic + 22 tRNA(Phe), cytoplasmic + 24 tRNA(Pro), cytoplasmic + 30 tRNA(Ser), cytoplasmic + 29 tRNA(Thr), cytoplasmic + 23 tRNA(Asp), cytoplasmic + KLMA 10298 peptide + 21 s_1583 + 30 s_1591  (cytoplasm)

2299. KLMA_10298 signal peptide recognition
   KLMA 10298 peptide => KLMA 10298 translocate 1  (cytoplasm)

2300. KLMA_10298 signal peptide recognition
   KLMA 10298 translocate 1 => KLMA 10298 translocate 2  (cytoplasm)

2301. Biding of KLMA_10298-SRPC-SRC to the translocator SEC61C SRCPC and SRC dissociation
   2 H2O + 2 GTP + KLMA 10298 translocate 2 => H+ + 2 phosphate + 2 GDP + KLMA 10298 translocate 3  (cytoplasm)

2302. Biding of KLMA_10298-SRPC-SRC to the translocator SEC61C alternative SRCPC and SRC dissociation
   2 H2O + 2 GTP + KLMA 10298 translocate 2 => H+ + 2 phosphate + 2 GDP + KLMA 10298 translocate 3  (cytoplasm)

2303. r_KLMA_10305_peptide_translation
   463 ATP + 926 H2O + 463 GTP + 15 Val-tRNA(Val) + 17 Ile-tRNA(Ile) + 19 Leu-tRNA(Leu) + 6 Met-tRNA(Met) + 3 Cys-tRNA(Cys) + 8 His-tRNA(His) + 7 Tyr-tRNA(Tyr) + 14 Ala-tRNA(Ala) + 16 Asn-tRNA(Asn) + 12 Gln-tRNA(Gln) + 14 Gly-tRNA(Gly) + 12 Lys-tRNA(Lys) + 10 Phe-tRNA(Phe) + 2 Pro-tRNA(Pro) + 13 Ser-tRNA(Ser) + 12 Thr-tRNA(Thr) + 20 Asp-tRNA(Asp) + 17 s_0428 + 14 s_0748 => 926 H+ + 463 ADP + 926 phosphate + 463 GDP + 15 tRNA(Val), cytoplasmic + 17 tRNA(Ile), cytoplasmic + 19 tRNA(Leu), cytoplasmic + 6 tRNA(Met), cytoplasmic + 3 tRNA(Cys), cytoplasmic + 8 tRNA(His), cytoplasmic + 7 tRNA(Tyr), cytoplasmic + 14 tRNA(Ala), cytoplasmic + 16 tRNA(Asn), cytoplasmic + 12 tRNA(Gln), cytoplasmic + 14 tRNA(Gly), cytoplasmic + 12 tRNA(Lys), cytoplasmic + 10 tRNA(Phe), cytoplasmic + 2 tRNA(Pro), cytoplasmic + 13 tRNA(Ser), cytoplasmic + 12 tRNA(Thr), cytoplasmic + 20 tRNA(Asp), cytoplasmic + KLMA 10305 peptide + 17 s_1583 + 14 s_1591  (cytoplasm)

2304. KLMA_10305 folding into c
   KLMA 10305 peptide => KLMA 10305 folding  (cytoplasm)

2305. r_0024_4_fwd_complex_formation
   KLMA 10305 folding => r 0024 4 fwd complex  (cytoplasm)

2306. r_0024_4_rvs_complex_formation
   KLMA 10305 folding => r 0024 4 rvs complex  (cytoplasm)

2307. KLMA_10305 Misfolding
   KLMA 10305 folding => KLMA 10305 misfolding  (cytoplasm)

2308. KLMA_10305 Misfolding
   KLMA 10305 misfolding => KLMA 10305 subunit  (cytoplasm)

2309. r_KLMA_10305_subunit_degradation
   299 ATP + 299 H2O + KLMA 10305 subunit => 299 H+ + 299 ADP + 299 phosphate + 14 L-glycine + 13 L-serine + 14 L-glutamate + 12 L-glutamine + 20 L-aspartate + 14 L-alanine + 16 L-asparagine + 17 L-arginine + 12 L-threonine + 3 L-cysteine + 6 L-methionine + 19 L-leucine + 15 L-valine + 17 L-isoleucine + 12 L-lysine + 2 L-proline + 8 L-histidine + 10 L-phenylalanine + 7 L-tyrosine  (cytoplasm)

2310. r_KLMA_10311_peptide_translation
   1027 ATP + 2054 H2O + 1027 GTP + 38 Val-tRNA(Val) + 47 Ile-tRNA(Ile) + 70 Leu-tRNA(Leu) + 3 Trp-tRNA(Trp) + 10 Met-tRNA(Met) + 12 Cys-tRNA(Cys) + 8 His-tRNA(His) + 25 Tyr-tRNA(Tyr) + 29 Ala-tRNA(Ala) + 15 Asn-tRNA(Asn) + 14 Gln-tRNA(Gln) + 37 Gly-tRNA(Gly) + 22 Lys-tRNA(Lys) + 38 Phe-tRNA(Phe) + 22 Pro-tRNA(Pro) + 37 Ser-tRNA(Ser) + 34 Thr-tRNA(Thr) + 18 Asp-tRNA(Asp) + 14 s_0428 + 20 s_0748 => 2054 H+ + 1027 ADP + 2054 phosphate + 1027 GDP + 38 tRNA(Val), cytoplasmic + 47 tRNA(Ile), cytoplasmic + 70 tRNA(Leu), cytoplasmic + 3 tRNA(Trp), cytoplasmic + 10 tRNA(Met), cytoplasmic + 12 tRNA(Cys), cytoplasmic + 8 tRNA(His), cytoplasmic + 25 tRNA(Tyr), cytoplasmic + 29 tRNA(Ala), cytoplasmic + 15 tRNA(Asn), cytoplasmic + 14 tRNA(Gln), cytoplasmic + 37 tRNA(Gly), cytoplasmic + 22 tRNA(Lys), cytoplasmic + 38 tRNA(Phe), cytoplasmic + 22 tRNA(Pro), cytoplasmic + 37 tRNA(Ser), cytoplasmic + 34 tRNA(Thr), cytoplasmic + 18 tRNA(Asp), cytoplasmic + KLMA 10311 peptide + 14 s_1583 + 20 s_1591  (cytoplasm)

2311. KLMA_10311 signal peptide recognition
   KLMA 10311 peptide => KLMA 10311 translocate 1  (cytoplasm)

2312. KLMA_10311 signal peptide recognition
   KLMA 10311 translocate 1 => KLMA 10311 translocate 2  (cytoplasm)

2313. Biding of KLMA_10311-SRPC-SRC to the translocator SEC61C SRCPC and SRC dissociation
   2 H2O + 2 GTP + KLMA 10311 translocate 2 => H+ + 2 phosphate + 2 GDP + KLMA 10311 translocate 3  (cytoplasm)

2314. Biding of KLMA_10311-SRPC-SRC to the translocator SEC61C alternative SRCPC and SRC dissociation
   2 H2O + 2 GTP + KLMA 10311 translocate 2 => H+ + 2 phosphate + 2 GDP + KLMA 10311 translocate 3  (cytoplasm)

2315. r_KLMA_10313_peptide_translation
   901 ATP + 1802 H2O + 901 GTP + 26 Val-tRNA(Val) + 38 Ile-tRNA(Ile) + 47 Leu-tRNA(Leu) + 4 Trp-tRNA(Trp) + 7 Met-tRNA(Met) + 5 Cys-tRNA(Cys) + 11 His-tRNA(His) + 17 Tyr-tRNA(Tyr) + 31 Ala-tRNA(Ala) + 26 Asn-tRNA(Asn) + 15 Gln-tRNA(Gln) + 26 Gly-tRNA(Gly) + 25 Lys-tRNA(Lys) + 14 Phe-tRNA(Phe) + 18 Pro-tRNA(Pro) + 40 Ser-tRNA(Ser) + 28 Thr-tRNA(Thr) + 22 Asp-tRNA(Asp) + 17 s_0428 + 33 s_0748 => 1802 H+ + 901 ADP + 1802 phosphate + 901 GDP + 26 tRNA(Val), cytoplasmic + 38 tRNA(Ile), cytoplasmic + 47 tRNA(Leu), cytoplasmic + 4 tRNA(Trp), cytoplasmic + 7 tRNA(Met), cytoplasmic + 5 tRNA(Cys), cytoplasmic + 11 tRNA(His), cytoplasmic + 17 tRNA(Tyr), cytoplasmic + 31 tRNA(Ala), cytoplasmic + 26 tRNA(Asn), cytoplasmic + 15 tRNA(Gln), cytoplasmic + 26 tRNA(Gly), cytoplasmic + 25 tRNA(Lys), cytoplasmic + 14 tRNA(Phe), cytoplasmic + 18 tRNA(Pro), cytoplasmic + 40 tRNA(Ser), cytoplasmic + 28 tRNA(Thr), cytoplasmic + 22 tRNA(Asp), cytoplasmic + KLMA 10313 peptide + 17 s_1583 + 33 s_1591  (cytoplasm)

2316. KLMA_10313 folding into c
   KLMA 10313 peptide => KLMA 10313 folding  (cytoplasm)

2317. r_1061_complex_formation
   KLMA 10313 folding => r 1061 complex  (cytoplasm)

2318. KLMA_10313 Misfolding
   KLMA 10313 folding => KLMA 10313 misfolding  (cytoplasm)

2319. KLMA_10313 Misfolding
   KLMA 10313 misfolding => KLMA 10313 subunit  (cytoplasm)

2320. r_KLMA_10313_subunit_degradation
   583 ATP + 583 H2O + KLMA 10313 subunit => 583 H+ + 583 ADP + 583 phosphate + 26 L-glycine + 40 L-serine + 33 L-glutamate + 15 L-glutamine + 22 L-aspartate + 31 L-alanine + 26 L-asparagine + 17 L-arginine + 28 L-threonine + 5 L-cysteine + 4 L-tryptophan + 7 L-methionine + 47 L-leucine + 26 L-valine + 38 L-isoleucine + 25 L-lysine + 18 L-proline + 11 L-histidine + 14 L-phenylalanine + 17 L-tyrosine  (cytoplasm)

2321. r_KLMA_10316_peptide_translation
   525 ATP + 1050 H2O + 525 GTP + 15 Val-tRNA(Val) + 23 Ile-tRNA(Ile) + 26 Leu-tRNA(Leu) + Trp-tRNA(Trp) + 4 Met-tRNA(Met) + Cys-tRNA(Cys) + 5 His-tRNA(His) + 11 Tyr-tRNA(Tyr) + 7 Ala-tRNA(Ala) + 17 Asn-tRNA(Asn) + 5 Gln-tRNA(Gln) + 15 Gly-tRNA(Gly) + 23 Lys-tRNA(Lys) + 15 Phe-tRNA(Phe) + 14 Pro-tRNA(Pro) + 15 Ser-tRNA(Ser) + 22 Thr-tRNA(Thr) + 11 Asp-tRNA(Asp) + 10 s_0428 + 22 s_0748 => 1050 H+ + 525 ADP + 1050 phosphate + 525 GDP + 15 tRNA(Val), cytoplasmic + 23 tRNA(Ile), cytoplasmic + 26 tRNA(Leu), cytoplasmic + tRNA(Trp), cytoplasmic + 4 tRNA(Met), cytoplasmic + tRNA(Cys), cytoplasmic + 5 tRNA(His), cytoplasmic + 11 tRNA(Tyr), cytoplasmic + 7 tRNA(Ala), cytoplasmic + 17 tRNA(Asn), cytoplasmic + 5 tRNA(Gln), cytoplasmic + 15 tRNA(Gly), cytoplasmic + 23 tRNA(Lys), cytoplasmic + 15 tRNA(Phe), cytoplasmic + 14 tRNA(Pro), cytoplasmic + 15 tRNA(Ser), cytoplasmic + 22 tRNA(Thr), cytoplasmic + 11 tRNA(Asp), cytoplasmic + KLMA 10316 peptide + 10 s_1583 + 22 s_1591  (cytoplasm)

2322. KLMA_10316 folding into c
   KLMA 10316 peptide => KLMA 10316 folding  (cytoplasm)

2323. r_1030_fwd_complex_formation
   KLMA 10316 folding => r 1030 fwd complex  (cytoplasm)

2324. r_1030_rvs_complex_formation
   KLMA 10316 folding => r 1030 rvs complex  (cytoplasm)

2325. KLMA_10316 Misfolding
   KLMA 10316 folding => KLMA 10316 misfolding  (cytoplasm)

2326. KLMA_10316 Misfolding
   KLMA 10316 misfolding => KLMA 10316 subunit  (cytoplasm)

2327. r_KLMA_10316_subunit_degradation
   339 ATP + 339 H2O + KLMA 10316 subunit => 339 H+ + 339 ADP + 339 phosphate + 15 L-glycine + 15 L-serine + 22 L-glutamate + 5 L-glutamine + 11 L-aspartate + 7 L-alanine + 17 L-asparagine + 10 L-arginine + 22 L-threonine + L-cysteine + L-tryptophan + 4 L-methionine + 26 L-leucine + 15 L-valine + 23 L-isoleucine + 23 L-lysine + 14 L-proline + 5 L-histidine + 15 L-phenylalanine + 11 L-tyrosine  (cytoplasm)

2328. r_KLMA_10317_peptide_translation
   1051 ATP + 2102 H2O + 1051 GTP + 46 Val-tRNA(Val) + 40 Ile-tRNA(Ile) + 45 Leu-tRNA(Leu) + 7 Trp-tRNA(Trp) + 10 Met-tRNA(Met) + 6 Cys-tRNA(Cys) + 16 His-tRNA(His) + 13 Tyr-tRNA(Tyr) + 35 Ala-tRNA(Ala) + 20 Asn-tRNA(Asn) + 15 Gln-tRNA(Gln) + 40 Gly-tRNA(Gly) + 34 Lys-tRNA(Lys) + 23 Phe-tRNA(Phe) + 26 Pro-tRNA(Pro) + 24 Ser-tRNA(Ser) + 31 Thr-tRNA(Thr) + 30 Asp-tRNA(Asp) + 24 s_0428 + 40 s_0748 => 2102 H+ + 1051 ADP + 2102 phosphate + 1051 GDP + 46 tRNA(Val), cytoplasmic + 40 tRNA(Ile), cytoplasmic + 45 tRNA(Leu), cytoplasmic + 7 tRNA(Trp), cytoplasmic + 10 tRNA(Met), cytoplasmic + 6 tRNA(Cys), cytoplasmic + 16 tRNA(His), cytoplasmic + 13 tRNA(Tyr), cytoplasmic + 35 tRNA(Ala), cytoplasmic + 20 tRNA(Asn), cytoplasmic + 15 tRNA(Gln), cytoplasmic + 40 tRNA(Gly), cytoplasmic + 34 tRNA(Lys), cytoplasmic + 23 tRNA(Phe), cytoplasmic + 26 tRNA(Pro), cytoplasmic + 24 tRNA(Ser), cytoplasmic + 31 tRNA(Thr), cytoplasmic + 30 tRNA(Asp), cytoplasmic + KLMA 10317 peptide + 24 s_1583 + 40 s_1591  (cytoplasm)

2329. KLMA_10317 folding into c
   KLMA 10317 peptide => KLMA 10317 folding  (cytoplasm)

2330. r_0476_complex_formation
   KLMA 10317 folding => r 0476 complex  (cytoplasm)

2331. r_0477_complex_formation
   KLMA 10317 folding => r 0477 complex  (cytoplasm)

2332. KLMA_10317 Misfolding
   KLMA 10317 folding => KLMA 10317 misfolding  (cytoplasm)

2333. KLMA_10317 Misfolding
   KLMA 10317 misfolding => KLMA 10317 subunit  (cytoplasm)

2334. r_KLMA_10317_subunit_degradation
   681 ATP + 681 H2O + KLMA 10317 subunit => 681 H+ + 681 ADP + 681 phosphate + 40 L-glycine + 24 L-serine + 40 L-glutamate + 15 L-glutamine + 30 L-aspartate + 35 L-alanine + 20 L-asparagine + 24 L-arginine + 31 L-threonine + 6 L-cysteine + 7 L-tryptophan + 10 L-methionine + 45 L-leucine + 46 L-valine + 40 L-isoleucine + 34 L-lysine + 26 L-proline + 16 L-histidine + 23 L-phenylalanine + 13 L-tyrosine  (cytoplasm)

2335. r_KLMA_10331_peptide_translation
   601 ATP + 1202 H2O + 601 GTP + 18 Val-tRNA(Val) + 18 Ile-tRNA(Ile) + 29 Leu-tRNA(Leu) + 4 Trp-tRNA(Trp) + 6 Met-tRNA(Met) + 4 Cys-tRNA(Cys) + 10 His-tRNA(His) + 7 Tyr-tRNA(Tyr) + 26 Ala-tRNA(Ala) + 13 Asn-tRNA(Asn) + 11 Gln-tRNA(Gln) + 15 Gly-tRNA(Gly) + 22 Lys-tRNA(Lys) + 11 Phe-tRNA(Phe) + 19 Pro-tRNA(Pro) + 19 Ser-tRNA(Ser) + 18 Thr-tRNA(Thr) + 16 Asp-tRNA(Asp) + 11 s_0428 + 23 s_0748 => 1202 H+ + 601 ADP + 1202 phosphate + 601 GDP + 18 tRNA(Val), cytoplasmic + 18 tRNA(Ile), cytoplasmic + 29 tRNA(Leu), cytoplasmic + 4 tRNA(Trp), cytoplasmic + 6 tRNA(Met), cytoplasmic + 4 tRNA(Cys), cytoplasmic + 10 tRNA(His), cytoplasmic + 7 tRNA(Tyr), cytoplasmic + 26 tRNA(Ala), cytoplasmic + 13 tRNA(Asn), cytoplasmic + 11 tRNA(Gln), cytoplasmic + 15 tRNA(Gly), cytoplasmic + 22 tRNA(Lys), cytoplasmic + 11 tRNA(Phe), cytoplasmic + 19 tRNA(Pro), cytoplasmic + 19 tRNA(Ser), cytoplasmic + 18 tRNA(Thr), cytoplasmic + 16 tRNA(Asp), cytoplasmic + KLMA 10331 peptide + 11 s_1583 + 23 s_1591  (cytoplasm)

2336. KLMA_10331 folding into c
   KLMA 10331 peptide => KLMA 10331 folding  (cytoplasm)

2337. r_0056_2_complex_formation
   KLMA 10331 folding => r 0056 2 complex  (cytoplasm)

2338. r_0067_2_complex_formation
   KLMA 10331 folding => r 0067 2 complex  (cytoplasm)

2339. KLMA_10331 Misfolding
   KLMA 10331 folding => KLMA 10331 misfolding  (cytoplasm)

2340. KLMA_10331 Misfolding
   KLMA 10331 misfolding => KLMA 10331 subunit  (cytoplasm)

2341. r_KLMA_10331_subunit_degradation
   388 ATP + 388 H2O + KLMA 10331 subunit => 388 H+ + 388 ADP + 388 phosphate + 15 L-glycine + 19 L-serine + 23 L-glutamate + 11 L-glutamine + 16 L-aspartate + 26 L-alanine + 13 L-asparagine + 11 L-arginine + 18 L-threonine + 4 L-cysteine + 4 L-tryptophan + 6 L-methionine + 29 L-leucine + 18 L-valine + 18 L-isoleucine + 22 L-lysine + 19 L-proline + 10 L-histidine + 11 L-phenylalanine + 7 L-tyrosine  (cytoplasm)

2342. r_KLMA_10336_peptide_translation
   851 ATP + 1702 H2O + 851 GTP + 34 Val-tRNA(Val) + 28 Ile-tRNA(Ile) + 36 Leu-tRNA(Leu) + Trp-tRNA(Trp) + 11 Met-tRNA(Met) + 6 Cys-tRNA(Cys) + 5 His-tRNA(His) + 11 Tyr-tRNA(Tyr) + 45 Ala-tRNA(Ala) + 18 Asn-tRNA(Asn) + 20 Gln-tRNA(Gln) + 36 Gly-tRNA(Gly) + 36 Lys-tRNA(Lys) + 14 Phe-tRNA(Phe) + 9 Pro-tRNA(Pro) + 28 Ser-tRNA(Ser) + 19 Thr-tRNA(Thr) + 26 Asp-tRNA(Asp) + 14 s_0428 + 28 s_0748 => 1702 H+ + 851 ADP + 1702 phosphate + 851 GDP + 34 tRNA(Val), cytoplasmic + 28 tRNA(Ile), cytoplasmic + 36 tRNA(Leu), cytoplasmic + tRNA(Trp), cytoplasmic + 11 tRNA(Met), cytoplasmic + 6 tRNA(Cys), cytoplasmic + 5 tRNA(His), cytoplasmic + 11 tRNA(Tyr), cytoplasmic + 45 tRNA(Ala), cytoplasmic + 18 tRNA(Asn), cytoplasmic + 20 tRNA(Gln), cytoplasmic + 36 tRNA(Gly), cytoplasmic + 36 tRNA(Lys), cytoplasmic + 14 tRNA(Phe), cytoplasmic + 9 tRNA(Pro), cytoplasmic + 28 tRNA(Ser), cytoplasmic + 19 tRNA(Thr), cytoplasmic + 26 tRNA(Asp), cytoplasmic + KLMA 10336 peptide + 14 s_1583 + 28 s_1591  (cytoplasm)

2343. r_KLMA_10341_peptide_translation
   1959 ATP + 3918 H2O + 1959 GTP + 81 Val-tRNA(Val) + 62 Ile-tRNA(Ile) + 74 Leu-tRNA(Leu) + 13 Trp-tRNA(Trp) + 22 Met-tRNA(Met) + 10 Cys-tRNA(Cys) + 21 His-tRNA(His) + 29 Tyr-tRNA(Tyr) + 81 Ala-tRNA(Ala) + 40 Asn-tRNA(Asn) + 35 Gln-tRNA(Gln) + 81 Gly-tRNA(Gly) + 66 Lys-tRNA(Lys) + 32 Phe-tRNA(Phe) + 27 Pro-tRNA(Pro) + 67 Ser-tRNA(Ser) + 59 Thr-tRNA(Thr) + 60 Asp-tRNA(Asp) + 45 s_0428 + 74 s_0748 => 3918 H+ + 1959 ADP + 3918 phosphate + 1959 GDP + 81 tRNA(Val), cytoplasmic + 62 tRNA(Ile), cytoplasmic + 74 tRNA(Leu), cytoplasmic + 13 tRNA(Trp), cytoplasmic + 22 tRNA(Met), cytoplasmic + 10 tRNA(Cys), cytoplasmic + 21 tRNA(His), cytoplasmic + 29 tRNA(Tyr), cytoplasmic + 81 tRNA(Ala), cytoplasmic + 40 tRNA(Asn), cytoplasmic + 35 tRNA(Gln), cytoplasmic + 81 tRNA(Gly), cytoplasmic + 66 tRNA(Lys), cytoplasmic + 32 tRNA(Phe), cytoplasmic + 27 tRNA(Pro), cytoplasmic + 67 tRNA(Ser), cytoplasmic + 59 tRNA(Thr), cytoplasmic + 60 tRNA(Asp), cytoplasmic + KLMA 10341 peptide + 45 s_1583 + 74 s_1591  (cytoplasm)

2344. KLMA_10341 folding into c
   KLMA 10341 peptide => KLMA 10341 folding  (cytoplasm)

2345. r_0032_complex_formation
   KLMA 60461 folding + KLMA 10341 folding => r 0032 complex  (cytoplasm)

2346. r_0097_complex_formation
   KLMA 60461 folding + KLMA 10341 folding => r 0097 complex  (cytoplasm)

2347. KLMA_10341 Misfolding
   KLMA 10341 folding => KLMA 10341 misfolding  (cytoplasm)

2348. KLMA_10341 Misfolding
   KLMA 10341 misfolding => KLMA 10341 subunit  (cytoplasm)

2349. r_KLMA_10341_subunit_degradation
   1271 ATP + 1271 H2O + KLMA 10341 subunit => 1271 H+ + 1271 ADP + 1271 phosphate + 81 L-glycine + 67 L-serine + 74 L-glutamate + 35 L-glutamine + 60 L-aspartate + 81 L-alanine + 40 L-asparagine + 45 L-arginine + 59 L-threonine + 10 L-cysteine + 13 L-tryptophan + 22 L-methionine + 74 L-leucine + 81 L-valine + 62 L-isoleucine + 66 L-lysine + 27 L-proline + 21 L-histidine + 32 L-phenylalanine + 29 L-tyrosine  (cytoplasm)

2350. r_KLMA_10342_peptide_translation
   815 ATP + 1630 H2O + 815 GTP + 25 Val-tRNA(Val) + 43 Ile-tRNA(Ile) + 39 Leu-tRNA(Leu) + 8 Trp-tRNA(Trp) + 11 Met-tRNA(Met) + 10 Cys-tRNA(Cys) + 16 His-tRNA(His) + 21 Tyr-tRNA(Tyr) + 24 Ala-tRNA(Ala) + 7 Asn-tRNA(Asn) + 8 Gln-tRNA(Gln) + 28 Gly-tRNA(Gly) + 17 Lys-tRNA(Lys) + 23 Phe-tRNA(Phe) + 22 Pro-tRNA(Pro) + 24 Ser-tRNA(Ser) + 23 Thr-tRNA(Thr) + 20 Asp-tRNA(Asp) + 21 s_0428 + 17 s_0748 => 1630 H+ + 815 ADP + 1630 phosphate + 815 GDP + 25 tRNA(Val), cytoplasmic + 43 tRNA(Ile), cytoplasmic + 39 tRNA(Leu), cytoplasmic + 8 tRNA(Trp), cytoplasmic + 11 tRNA(Met), cytoplasmic + 10 tRNA(Cys), cytoplasmic + 16 tRNA(His), cytoplasmic + 21 tRNA(Tyr), cytoplasmic + 24 tRNA(Ala), cytoplasmic + 7 tRNA(Asn), cytoplasmic + 8 tRNA(Gln), cytoplasmic + 28 tRNA(Gly), cytoplasmic + 17 tRNA(Lys), cytoplasmic + 23 tRNA(Phe), cytoplasmic + 22 tRNA(Pro), cytoplasmic + 24 tRNA(Ser), cytoplasmic + 23 tRNA(Thr), cytoplasmic + 20 tRNA(Asp), cytoplasmic + KLMA 10342 peptide + 21 s_1583 + 17 s_1591  (cytoplasm)

2351. KLMA_10342_Post_translation_PSTA_sec_RAC_complex
   KLMA 10342 peptide => KLMA 10342 translocate 1  (cytoplasm)

2352. KLMA_10342_Post_translation_PSTA_sec_Ssa1_Ydj1_Snl1_complex
   ATP + H2O + KLMA 10342 translocate 1 => H+ + ADP + phosphate + KLMA 10342 translocate 2  (cytoplasm)

2353. KLMA_10342_Post_translation_PSTA_sec_SEC61SEC63C_complex
   KLMA 10342 translocate 2 => KLMA 10342 translocate 3  (cytoplasm)